Cardiolipin Biosynthesis CL(a-13:0/a-13:0/i-12:0/i-12:0)[rac] (SMP0356270)

Organism: Homo sapiens
Category: Metabolite Pathway / Metabolic

Summary:
Cardiolipin (CL) is an important component of the inner mitochondrial membrane where it constitutes about 20% of the total lipid composition. It is essential for the optimal function of numerous enzymes that are involved in mitochondrial energy metabolism (Wikipedia). Cardiolipin biosynthesis occurs mainly in the mitochondria, but there also exists an alternative synthesis route for CDP-diacylglycerol that takes place in the endoplasmic reticulum. This second route may supplement this pathway. All membrane-localized enzymes are coloured dark green in the image. First, dihydroxyacetone phosphate (or glycerone phosphate) from glycolysis is used by the cytosolic enzyme glycerol-3-phosphate dehydrogenase [NAD(+)] to synthesize sn-glycerol 3-phosphate. Second, the mitochondrial outer membrane enzyme glycerol-3-phosphate acyltransferase esterifies an acyl-group to the sn-1 position of sn-glycerol 3-phosphate to form 1-acyl-sn-glycerol 3-phosphate (lysophosphatidic acid or LPA). Third, the enzyme 1-acyl-sn-glycerol-3-phosphate acyltransferase converts LPA into phosphatidic acid (PA or 1,2-diacyl-sn-glycerol 3-phosphate) by esterifying an acyl-group to the sn-2 position of the glycerol backbone. PA is then transferred to the inner mitochondrial membrane to continue cardiolipin synthesis. Fourth, magnesium-dependent phosphatidate cytidylyltransferase catalyzes the conversion of PA into CDP-diacylglycerol. Fifth, CDP-diacylglycerol--glycerol-3-phosphate 3-phosphatidyltransferase synthesizes phosphatidylglycerophosphate (PGP). Sixth, phosphatidylglycerophosphatase and protein-tyrosine phosphatase dephosphorylates PGP to form phosphatidylglycerol (PG). Last, cardiolipin synthase catalyzes the synthesis of cardiolipin by transferring a phosphatidyl group from a second CDP-diacylglycerol to PG. It requires a divalent metal cation cofactor.

Proteins:
Glycerol-3-phosphate dehydrogenase [NAD(+)], cytoplasmic (GPD1, P21695); 1-Acyl-sn-glycerol-3-phosphate acyltransferase epsilon (AGPAT5, Q9NUQ2); Phosphatidate cytidylyltransferase 2 (CDS2, O95674); CDP-diacylglycerol--glycerol-3-phosphate 3-phosphatidyltransferase, mitochondrial (PGS1, Q32NB8); Phosphatidylglycerophosphatase and protein-tyrosine phosphatase 1 (PTPMT1, Q8WUK0); Cardiolipin synthase (CRLS1, Q9UJA2); Glycerol-3-phosphate acyltransferase

Genes in the diagram:
GPAM

Metabolites:
Anteisotridecanoyl-CoA; CDP-DG(a-13:0/a-13:0); CDP-DG(i-12:0/i-12:0); Coenzyme A; Cytidine monophosphate; Cytidine triphosphate; Dihydroxyacetone phosphate; Glycerol 3-phosphate; Hydrogen Ion; LysoPA(a-13:0/0:0); NAD; NADH; PA(a-13:0/a-13:0); PG(16:0/16:0); PGP(a-13:0/a-13:0); Phosphate; Pyrophosphate; Water

Reactions among these elements:
1. Dihydroxyacetone phosphate + NADH => Glycerol 3-phosphate + NAD; enzyme: Glycerol-3-phosphate dehydrogenase [NAD(+)], cytoplasmic (GPD1)
2. Anteisotridecanoyl-CoA + Glycerol 3-phosphate => Coenzyme A + LysoPA(a-13:0/0:0); enzyme: Glycerol-3-phosphate acyltransferase (GPAM)
3. LysoPA(a-13:0/0:0) + Anteisotridecanoyl-CoA => PA(a-13:0/a-13:0) + Coenzyme A; enzyme: 1-Acyl-sn-glycerol-3-phosphate acyltransferase epsilon (AGPAT5)
4. Cytidine triphosphate + PA(a-13:0/a-13:0) => Pyrophosphate + CDP-DG(a-13:0/a-13:0); enzyme: Phosphatidate cytidylyltransferase 2 (CDS2)
5. CDP-DG(a-13:0/a-13:0) + Glycerol 3-phosphate => PGP(a-13:0/a-13:0) + Cytidine monophosphate; enzyme: CDP-diacylglycerol--glycerol-3-phosphate 3-phosphatidyltransferase, mitochondrial (PGS1)

References:
PMID 16678169, PMID 21173190, PMID 22409430, PMID 18238778, PMID 24549054, PMID 7772607, PMID 14702039, PMID 17974005